ubiquinol-9 biosynthesis (eukaryotic) in an organism or community that the file does not name
Subsystem of C_beijerinckii_13821 (DriesClose/Validation-PaRMMoSaHN), a genome-scale metabolic model of an organism or community that the file does not name. It holds 4 reactions and 1 gene.

1. rxn03391 (rxn03391_c0), EC 2.1.1.201
   S-Adenosyl-L-methionine + 2-Hexaprenyl-6-methoxy-1,4-benzoquinone → H+ + S-Adenosyl-homocysteine + 2-Hexaprenyl-3-methyl-6-methoxy-1,4-benzoquinone  (cytosol)
   Genes: EGBHEG_02625

2. rxn03397_c0, EC 2.1.1.201
   S-Adenosyl-L-methionine + 2-Octaprenyl-6-methoxy-1,4-benzoquinone → H+ + S-Adenosyl-homocysteine + 2-Octaprenyl-3-methyl-6-methoxy-1,4-benzoquinone  (cytosol)
   Genes: EGBHEG_02625

3. 2-Octaprenyl-6-methoxy-benzoquinol methylase (rxn09039_c0), EC 2.1.1.201
   S-Adenosyl-L-methionine + 2-Octaprenyl-6-methoxy-1,4-benzoquinol → H+ + S-Adenosyl-homocysteine + 2-Octaprenyl3-methyl-6-methoxy- 1,4-benzoquinol  (cytosol)
   Genes: EGBHEG_02625

4. R08774 (rxn15783_c0), EC 2.1.1.201
   S-Adenosyl-L-methionine + 2-Polyprenyl-6-methoxy-1,4-benzoquinone → H+ + S-Adenosyl-homocysteine + 2-Polyprenyl-3-methyl-6-methoxy-1,4-benzoquinone  (cytosol)
   Genes: EGBHEG_02625